AGORA2 Salmonella enterica subsp enterica serovar Typhimurium str 4 74: Fatty acid biosynthesis
Organism: Salmonella enterica subsp enterica serovar Typhimurium str 4 74
3 reactions and 2 genes.

1. 3-Hydroxy-OPC4-CoA :NAD+ Oxidoreductase
   3-Hydroxy-OPC4-CoA + NAD+ <-> 3-Oxo-OPC4-CoA + H+ + NADH  (cytosol)
   Genes: AX02_RS00540 or AX02_RS16725

2. 3-Hydroxy-OPC6-CoA:NAD+ Oxidoreductase
   3-Hydroxy-OPC6-CoA + NAD+ <-> 3-Oxo-OPC6-CoA + H+ + NADH  (cytosol)
   Genes: AX02_RS00540 or AX02_RS16725

3. 3-Hydroxy-OPC8-CoA:NAD+ Oxidoreductase
   3-Hydroxy-OPC8-CoA + NAD+ <-> 3-Oxo-OPC8-CoA + H+ + NADH  (cytosol)
   Genes: AX02_RS16725 or AX02_RS00540